Ubiquinone and other terpenoid-quinone biosynthesis in Sneathia vaginalis
Subsystem of 1069640.6 (emmamglass/ProbioticsAndWomensHealth), a genome-scale metabolic model of Sneathia vaginalis. It holds 11 reactions and 6 genes.
The model file names no subsystems; reactions are grouped by the subsystem or pathway that their identifiers have in BiGG, VMH, KEGG or MetaCyc, so a group may be only a fragment of its pathway.
The model names genes by KEGG entries, such as sns:VC03_01165. These are probably homologs, not this organism's own genes.

1. Tyrosine Transaminase (rxn37937_c), EC 2.6.1.1, 2.6.1.5, 2.6.1.57
   L-Tyrosine + 2-Oxoglutarate <=> p-hydroxyphenylpyruvate + L-Glutamate  (cytosol)
   Genes: sns:VC03_01165 or mdv:C5Q96_00430

2. R08774 (rxn15783_c), EC 2.1.1.201
   2-Polyprenyl-6-methoxy-1,4-benzoquinone + S-Adenosyl-L-methionine <=> 2-Polyprenyl-3-methyl-6-methoxy-1,4-benzoquinone + S-Adenosyl-homocysteine + H+  (cytosol)
   Genes: mib:UY43_C0001G1097 or smup:SMPSPU_235

3. S-Adenosyl-L-Methione:Demethylmenaquinone Methyltransferase (rxn06831_c), EC 2.1.1.163
   2dmmq7 + S-Adenosyl-L-methionine <=> mql7 + S-Adenosyl-homocysteine + H+  (cytosol)
   Genes: mib:UY43_C0001G1097 or smup:SMPSPU_235

4. S-adenosyl-L-methione:demethylmenaquinol methyltransferase (rxn16584_c), EC 2.1.1.163
   Demethylmenaquinol + S-Adenosyl-L-methionine <=> Menaquinol + S-Adenosyl-homocysteine + H+  (cytosol)
   Genes: mib:UY43_C0001G1097 or smup:SMPSPU_235

5. R05614 (rxn32357_c), EC 2.1.1.64
   2-Octaprenyl-3-methyl-5-hydroxy-6-methoxy-1,4-benzoquinone + S-Adenosyl-L-methionine <=> Ubiquinone-8 + S-Adenosyl-homocysteine + 3 H+  (cytosol)
   Genes: lha:LHA_1454

6. S-Adenosyl-L-Methionine:3-(All-Trans-Octaprenyl)Benzene-1,2-Diol 2-O-Methyltransferase (rxn03395_c), EC 2.1.1.222
   2-Octaprenyl-6-hydroxyphenol + S-Adenosyl-L-methionine <=> 2-Octaprenyl-6-methoxyphenol + S-Adenosyl-homocysteine + H+  (cytosol)
   Genes: lha:LHA_1454

7. S-Adenosyl-L-Methionine:3-Polyprenylcatechol 1-O-Methyltransferase; (rxn33220_c), EC 2.1.1.-, 2.1.1.222
   3-Polyprenylcatechol + S-Adenosyl-L-methionine <=> 2-Polyprenyl-6-methoxyphenol + S-Adenosyl-homocysteine + H+  (cytosol)
   Genes: lha:LHA_1454

8. R08781 (rxn15785_c), EC 2.1.1.114, 2.1.1.64
   2-Polyprenyl-3-methyl-5-hydroxy-6-methoxy-1,4-benzoquinone + S-Adenosyl-L-methionine <=> Q + S-Adenosyl-homocysteine  (cytosol)
   Genes: lha:LHA_1454

9. rxn03397_c, EC 2.1.1.201
   2-Octaprenyl-6-methoxy-1,4-benzoquinone + S-Adenosyl-L-methionine => 2-Octaprenyl-3-methyl-6-methoxy-1,4-benzoquinone + S-Adenosyl-homocysteine + H+  (cytosol)
   Genes: mib:UY43_C0001G1097 or smup:SMPSPU_235

10. rxn04674 (rxn04674_c), EC 2.1.1.163
   Demethylphylloquinone + S-Adenosyl-L-methionine => Vitamin K1 + S-Adenosyl-homocysteine + H+  (cytosol)
   Genes: mib:UY43_C0001G1097 or smup:SMPSPU_235

11. 5-Enolpyruvoyl-6-Hydroxy-2-Succinylcyclohex-3-Ene-1-Carboxylate Pyruvate-Lyase [(1R,6R)-6-Hydroxy-2-Succinylcyclohexa-2,4-Diene-1-Carboxylate-Forming] (rxn25492_c), EC 4.2.99.20
   2-Succinyl-5-enolpyruvyl-6-hydroxy-3-cyclohexene-1-carboxylate => SHCHC + Pyruvate  (cytosol)
   Genes: sar:SAR1018